78345.0 (lanl/friendlyNets), a genome-scale metabolic model of Bifidobacterium merycicum: subsystems with one or two reactions
The model file names no subsystems; reactions are grouped by the subsystem or pathway that their identifiers have in BiGG, VMH, KEGG or MetaCyc, so a group may be only a fragment of its pathway.

S-adenosyl-L-methionine cycle I
1. S-ribosylhomocysteine lyase (rxn05958_c0), EC 4.4.1.21
   S-Ribosylhomocysteine -> Homocysteine + 4-5-dihydroxy-2-3-pentanedione  (cytosol)
   Genes: KFI70569.1

(aminomethyl)phosphonate degradation
1. diphosphate phosphohydrolase (rxn00001_c0), EC 3.6.1.1
   H2O + PPi -> 2 Phosphate + H+  (cytosol)
   Genes: KFI70094.1

Taurine and hypotaurine metabolism
1. ATP:acetate phosphotransferase (rxn00225_c0), EC 2.7.2.1, 2.7.2.15
   Acetate + ATP <-> Acetylphosphate + ADP  (cytosol)
   Genes: KFI70457.1
2. acetyl-CoA:phosphate acetyltransferase (rxn00173_c0), EC 2.3.1.8
   Phosphate + Acetyl-CoA <-> CoA + Acetylphosphate  (cytosol)
   Genes: KFI70458.1

Inositol phosphate metabolism
1. 1D-myo-Inositol 1-phosphate phosphohydrolase (rxn00881_c0), EC 3.1.3.25
   Inositol 1-phosphate + H2O -> L-Inositol + Phosphate  (cytosol)
   Genes: KFI71494.1
2. 1D-myo-Inositol 4-phosphate phosphohydrolase (rxn00882_c0), EC 3.1.3.25
   Inositol 4-phosphate + H2O -> Phosphate + L-Inositol  (cytosol)
   Genes: KFI71494.1

sporopollenin precursors biosynthesis
1. lauroyl-CoA hydrolase (rxn08440_c0), EC 3.1.2.2
   Lauroyl-CoA + H2O -> CoA + H+ + ddca  (cytosol)
   Genes: KFI71191.1

Fatty Acid Degradation
1. Acetyl-CoA:acetyl-CoA C-acetyltransferase (rxn00178_c0), EC 2.3.1.9
   2 Acetyl-CoA <-> Acetoacetyl-CoA + CoA  (cytosol)
   Genes: KFI70456.1

ketogluconate metabolism
1. 2-dehydro-D-gluconate:NADP+ 2-oxidoreductase (rxn04056_c0), EC 1.1.1.274
   2-Dehydro-D-gluconate + NADP <-> 2,5-diketo-D-gluconate + NADPH + H+  (cytosol)
   Genes: KFI70363.1

L-lysine biosynthesis I
1. L-Aspartate-4-semialdehyde hydro-lyase (adding pyruvate and cyclizing) (rxn01644_c0), EC 4.2.1.52
   L-Aspartate4-semialdehyde + Pyruvate -> Dihydrodipicolinate + 2 H2O + H+  (cytosol)
   Genes: KFI71504.1

glycerol degradation I
1. glycerol transport in/out via diffusion reversible (rxn05581_c0)
   Glycerol [cytosol] <-> Glycerol [extracellular space]
   Genes: KFI70075.1

Riboflavin metabolism
1. ATP:riboflavin 5'-phosphotransferase (rxn00392_c0), EC 2.7.1.26
   Riboflavin + ATP -> FMN + ADP + H+  (cytosol)
   Genes: KFI70965.1
2. ATP:FMN adenylyltransferase (rxn00122_c0), EC 2.7.7.2
   ATP + FMN -> FAD + PPi  (cytosol)
   Genes: KFI70965.1

Aminobenzoate degradation
1. Acylamide aminohydrolase (rxn03869_c0), EC 3.5.1.4
   Benzamide + H2O -> Benzoate + NH3  (cytosol)
   Genes: KFI71224.1
2. 4-Nitrophenyl phosphate phosphohydrolase (rxn02166_c0), EC 3.1.3.1, 3.1.3.2, 3.1.3.41
   4-Nitrophenyl phosphate + H2O -> PNP + Phosphate  (cytosol)
   Genes: KFI71611.1

Lipoic acid metabolism
1. ATP:lipoate adenylyltransferase (rxn07584_c0), EC 2.7.7.63
   Lipoate + ATP -> Lipoyl-AMP + PPi  (cytosol)
   Genes: KFI71026.1
2. ATP:lipoate adenylyltransferase (rxn15699_c0), EC 2.7.7.63
   (R)-Lipoic acid + ATP -> PPi + Lipoyl-AMP  (cytosol)
   Genes: KFI71026.1

Nitrogen metabolism
1. carbonate hydro-lyase (carbon-dioxide-forming) (rxn00102_c0), EC 4.2.1.1
   H+ + H2CO3 <-> H2O + CO2  (cytosol)
   Genes: KFI68935.1
2. carbamate hydro-lyase (rxn05064_c0), EC 3.5.1.110, 4.2.1.104
   Carbamate + 2 H+ -> CO2 + NH3  (cytosol)

Aminoacyl-tRNA biosynthesis
1. L-Proline:tRNA(Pro) ligase (AMP-forming) (rxn06445_c0), EC 6.1.1.15
   tRNA(Pro) + ATP + L-Proline -> L-Prolyl-tRNA(Pro) + PPi + AMP + 2 H+  (cytosol)
   Genes: KFI71386.1

Fructose and mannose metabolism
1. D-Fructose 1-phosphate D-glyceraldehyde-3-phosphate-lyase (rxn01870_c0), EC 4.1.2.13
   D-fructose-1-phosphate <-> D-Glyceraldehyde + Glycerone-phosphate  (cytosol)
   Genes: KFI68979.1
2. D-Glucitol:NAD+ 2-oxidoreductase (rxn00634_c0), EC 1.1.1.124, 1.1.1.138, 1.1.1.14
   Sorbitol + NAD <-> NADH + H+ + D-Fructose  (cytosol)
   Genes: KFI69105.1

glycerol degradation V
1. Phosphoenolpyruvate:glycerone phosphotransferase (rxn00745_c0), EC 2.7.1.121
   Phosphoenolpyruvate + Glycerone <-> Pyruvate + Glycerone-phosphate  (cytosol)
   Genes: KFI69392.1

Glutathione metabolism
1. L-cysteinylglycine dipeptidase (rxn00650_c0), EC 3.4.11.1, 3.4.11.2, 3.4.11.23
   H2O + Cys-Gly <-> Glycine + L-Cysteine  (cytosol)
   Genes: KFI71506.1 or KFI71390.1

heterolactic fermentation
1. rxn11040 (rxn11040_c0), EC 1.1.1.343, 1.1.1.44
   6-Phospho-D-gluconate + NAD -> NADH + CO2 + D-Ribulose5-phosphate  (cytosol)
   Genes: KFI70317.1

ATP biosynthesis
1. F(1)-ATPase (rxn08173_c0), EC 3.6.3.14, 7.1.2.2
   ADP [cytosol] + Phosphate [cytosol] + 4 H+ [extracellular space] <-> H2O [cytosol] + ATP [cytosol] + 3 H+ [cytosol]
   Genes: KFI70100.1 or KFI70098.1 or KFI70099.1 or (KFI70101.1 and KFI70104.1 and KFI70103.1 and KFI70105.1 and KFI70102.1)
2. coupling factors (F0, F1 and CF1) (rxn10042_c0), EC 3.6.3.14, 7.1.2.2
   ADP [cytosol] + Phosphate [cytosol] + 4 H+ [extracellular space] -> H2O [cytosol] + ATP [cytosol] + 3 H+ [cytosol]

Tyrosine metabolism
1. 4-fumarylacetoacetate fumarylhydrolase (rxn00993_c0), EC 3.7.1.2
   Acetoacetate + H+ + Fumarate <-> Fumarylacetoacetate + H2O  (cytosol)
   Genes: KFI69018.1

D-Alanine metabolism
1. alanine racemase (rxn00283_c0), EC 5.1.1.1
   L-Alanine <-> D-Alanine  (cytosol)
   Genes: KFI70572.1 or KFI70670.1
2. D-AlanineD-Alanine ligase (ADP-forming) (rxn00851_c0), EC 6.3.2.4
   ATP + 2 D-Alanine -> ADP + Phosphate + H+ + Ala-Ala  (cytosol)
   Genes: KFI69692.1

Butanoate metabolism
1. 4-Hydroxybutanoate:NAD+ oxidoreductase (rxn01201_c0), EC 1.1.1.61, 1.2.1.16
   4-Hydroxybutanoate + NAD <-> NADH + H+ + 4-Oxobutanoate  (cytosol)
   Genes: KFI71227.1
2. Acetoacetate:CoA ligase (AMP-forming) (rxn00988_c0), EC 6.2.1.16
   ATP + CoA + Acetoacetate -> PPi + AMP + H+ + Acetoacetyl-CoA  (cytosol)
   Genes: KFI70852.1 or KFI70261.1 or KFI70874.1 or KFI69434.1

Biosynthesis of unsaturated fatty acids
1. Stearoyl-CoA hydrolase (rxn08444_c0), EC 3.1.2.2
   strcoa + H2O -> CoA + H+ + ocdca  (cytosol)
   Genes: KFI71191.1

Sulfur metabolism
1. adenosine 3',5'-bisphosphate,sulfite:oxidized-thioredoxin oxidoreductase (3'-phosphoadenosine-5'-phosphosulfate -forming) (rxn05239_c0), EC 1.8.4.8
   3-phosphoadenylylsulfate + trdrd -> Adenosine 3-5-bisphosphate + H+ + Sulfite + trdox  (cytosol)
   Genes: KFI71016.1

enterobacterial common antigen biosynthesis
1. UDP-N-acetyl-D-glucosamine:undecaprenyl-phosphate N-acetyl-D-glucosamine phosphotransferase (rxn08040_c0), EC 2.7.8.33
   UDP-N-acetylglucosamine + Undecaprenylphosphate <-> Undecaprenyl diphospho N-acetyl-glucosamine + UMP  (cytosol)
   Genes: KFI71237.1

aerobic respiration I (cytochrome c)
1. fumarate reductase complex (i.e. FRD, involved in anaerobic respiration, repressed in aerobic respiration) (rxn09272_c0), EC 1.3.5.1, 1.3.99.1
   Succinate + Ubiquinone-8 <-> Fumarate + Ubiquinol-8  (cytosol)
   Genes: KFI70440.1 or KFI70439.1

Fatty acid elongation
1. Palmitoyl-CoA hydrolase (rxn00943_c0), EC 3.1.2.2, 3.1.2.22
   H2O + Palmitoyl-CoA -> CoA + H+ + Palmitate  (cytosol)
   Genes: KFI71191.1

Glyoxylate and dicarboxylate metabolism
1. 2-Phosphoglycolate phosphohydrolase (rxn00980_c0), EC 3.1.3.18
   2-Phosphoglycolate + H2O -> Glycolate + Phosphate  (cytosol)
   Genes: KFI70212.1

Benzoate degradation
1. 4-Carboxymuconolactone carboxy-lyase (rxn02483_c0), EC 4.1.1.44
   4-Carboxymuconolactone + H+ -> 3-oxoadipate-enol-lactone + CO2  (cytosol)
   Genes: KFI70850.1

long-chain fatty acid activation
1. acyl-coenzyme A ligase (rxn09449_c0), EC 6.2.1.3
   ATP + CoA + ocdca -> PPi + AMP + H+ + strcoa  (cytosol)
   Genes: KFI70852.1 or KFI70261.1 or KFI70874.1 or KFI69434.1
2. acyl-coenzyme A ligase (rxn05736_c0), EC 6.2.1.3
   ATP + CoA + Myristic acid -> PPi + AMP + H+ + Myristoyl-CoA  (cytosol)
   Genes: KFI70852.1 or KFI70261.1 or KFI70874.1 or KFI69434.1

Styrene degradation
1. AMID5 (rxn03839_c0), EC 3.5.1.4
   Acrylamide + H2O -> Acrylate + NH3  (cytosol)
   Genes: KFI71224.1

superpathway of histidine, purine, and pyrimidine biosynthesis
1. (S)-dihydroorotate:quinone oxidoreductase (rxn08335_c0), EC 1.3.3.1, 1.3.5.2
   S-Dihydroorotate + Ubiquinone-8 -> Orotate + Ubiquinol-8  (cytosol)
   Genes: KFI71166.1

Tryptophan metabolism
1. Indole-3-acetamide amidohydrolase (rxn02222_c0), EC 3.5.1.4
   Indole-3-acetamide + H2O -> Indoleacetate + NH3  (cytosol)
   Genes: KFI71224.1
2. rxn02989 (rxn02989_c0)
   2-Amino-3-carboxymuconate semialdehyde -> H2O + Quinolinate  (cytosol)

superpathway of purine nucleotides de novo biosynthesis II
1. glycinamide ribonucleotide transformylase (rxn04783_c0), EC 2.1.2.-
   ATP + Formate + GAR -> ADP + Phosphate + H+ + N-Formyl-GAR  (cytosol)
   Genes: KFI70615.1

pentose phosphate pathway (oxidative branch) I
1. D-glucose-6-phosphate:NADP+ 1-oxidoreductase (rxn00604_c0), EC 1.1.1.363, 1.1.1.49
   NADP + D-glucose-6-phosphate <-> NADPH + H+ + 6-phospho-D-glucono-1-5-lactone  (cytosol)
   Genes: KFI70314.1

base-degraded thiamine salvage
1. 4-amino-5-aminomethyl-2-methylpyrimidine aminohydrolase (rxn16839_c0), EC 3.5.99.2
   (4-amino-2-methylpyrimidin-5-yl)methanaminium + H2O + H+ <-> NH3 + Toxopyrimidine  (cytosol)
   Genes: KFI71618.1

thiazole biosynthesis II (aerobic bacteria)
1. ATP:[ThiS] adenylyltransferase (rxn25839_c0), EC 2.7.7.73, 2.7.7.M15
   Adenylated-ThiS-Proteins + PPi -> ATP + C-terminal Gly-Gly residue  (cytosol)
   Genes: KFI69027.1
2. thiazole synthase (rxn27289_c0), EC 2.8.1.10
   (2R,5Z)-4-methyl-5-[2-(phosphonatooxy)ethylidene]-2,5-dihydro-1,3-thiazole-2-carboxylate + C-terminal Gly-Gly residue + 2 H2O + H+ -> Iminoglycine + C-terminal Gly-NH-CH(2)-C(O)SH residue + 1-deoxy-D-xylulose5-phosphate  (cytosol)
   Genes: KFI69026.1

pyruvate fermentation to acetate and lactate I
1. pyruvate:NAD+ 2-oxidoreductase (CoA-acetylating) (rxn00154_c0), EC 1.2.1.-, 1.2.1.M10, 1.2.4.1
   NAD + CoA + Pyruvate -> NADH + CO2 + Acetyl-CoA  (cytosol)
   Genes: KFI71583.1

methylerythritol phosphate pathway I
1. rxn43581_c0, EC 1.17.7.3
   Oxidized-flavodoxins + H2O + 1-Hydroxy-2-methyl-2-butenyl 4-diphosphate <-> Reduced-flavodoxins + 2 H+ + 2-C-methyl-D-erythritol2-4-cyclodiphosphate  (cytosol)
   Genes: KFI71437.1

glucosylglycerate biosynthesis I
1. alpha-D-glucosyl-3-phospho-D-glycerate phosphohydrolase (rxn16507_c0), EC 3.1.3.85
   (2R)-2-(alpha-D-Glucopyranosyloxy)-3-(phosphonooxy)propanoate + H2O <-> (2R)-2-(alpha-D-glucopyranosyloxy)-3-hydroxypropanoate + Phosphate  (cytosol)
   Genes: KFI70452.1

glycogen degradation I
1. maltodextrin phosphorylase (rxn26127_c0), EC 2.4.1.1
   Phosphate + Maltotetraose -> Glucose-1-phosphate + Amylotriose  (cytosol)
   Genes: KFI68946.1

Lysine degradation
1. 6-Amino-2-oxohexanoate cyclation (rxn02916_c0)
   2-Oxo-6-aminocaproate -> delta1-Piperideine-2-carboxylate + H2O + H+  (cytosol)

L-lysine degradation VII
1. RXN-8243 (rxn24718_c0)
   H2O2 + 2-Oxo-6-aminocaproate -> 5-Aminopentanoate + H2O + CO2  (cytosol)

poly(ribitol phosphate) wall teichoic acid biosynthesis I (B. subtilis)
1. UDP-N-acetyl-D-mannosamine:N-acetyl-beta-D-glucosaminyldiphosphoundecaprenol beta-1,4-N-acetylmannosaminyltransferase (rxn03852_c0), EC 2.4.1.187
   UDP-N-acetyl-D-mannosamine + Undecaprenyl diphospho N-acetyl-glucosamine -> N-Acetyl-beta-D-mannosaminyl-1,4-N-acetyl-D- glucosaminyldiphosphoundecaprenol + UDP  (cytosol)

rubber biosynthesis
1. Farnesyl diphosphate:Isopentenyl diphosphate farnesyl cistransferase (rxn03843_c0), EC 2.5.1.-
   Isopentenyldiphosphate + Farnesyldiphosphate -> trans,trans,cis-Geranylgeranyl diphosphate + PPi + H+  (cytosol)

beta-Alanine metabolism
1. L-aspartate 1-carboxy-lyase (beta-alanine-forming) (rxn00346_c0), EC 4.1.1.11, 4.1.1.15
   L-Aspartate + H+ -> beta-Alanine + CO2  (cytosol)

trehalose biosynthesis I
1. UDPglucose:D-glucose-6-phosphate 1-alpha-D-glucosyltransferase (rxn00605_c0), EC 2.4.1.15
   UDP + Trehalose 6-phosphate -> UDP-glucose + D-glucose-6-phosphate  (cytosol)

UDP-N-acetylmuramoyl-pentapeptide biosynthesis III (meso-diaminopimelate containing)
1. rxn47267_c0, EC 6.3.2.aa
   ATP + L-Glutamate + UDP-N-acetylmuramoyl-L-alanine -> UDP-N-acetyl-alpha-D-muramoyl-L-alanyl-L-glutamate + ADP + Phosphate + H+  (cytosol)
2. rxn41387_c0, EC 5.1.1.e
   H2O + ATP + UDP-N-acetyl-alpha-D-muramoyl-L-alanyl-L-glutamate -> PPi + AMP + 2 H+ + UDP-N-acetylmuramoyl-L-alanyl-D-glutamate  (cytosol)

L-histidine degradation V
1. rxn45106_c0, EC 2.6.1.58
   Pyruvate + L-Histidine -> L-Alanine  (cytosol)